One subsystem of Generated by homology with MetaCyc database (JunGeng/Microbiota-D3), a genome-scale metabolic model of Bacteroides caccae: 4 reactions and 4 genes.

1. glucose-1-phosphate thymidylyltransferase;dTDP-glucose pyrophosphorylase, EC 2.7.7.24
   alpha-D-glucopyranose 1-phosphate + H+ + dTTP → dTDP-alpha-D-glucose + diphosphate  (system)
   Genes: WP_005679627.1
   Rhea 15228; KEGG R02328

2. dTDP-glucose 4,6-dehydratase;dTDP-D-glucose 4,6-dehydratase;dTDP-glucose-4,6-dehydratase, EC 4.2.1.46
   dTDP-alpha-D-glucose → dTDP-4-dehydro-6-deoxy-alpha-D-glucopyranose + H2O  (system)
   Genes: WP_005679626.1
   Rhea 17221; KEGG R06513

3. dTDP-4-amino-4,6-dideoxy-D-glucose transaminase, EC 2.6.1.33
   2-oxoglutarate + dTDP-viosamine ⇌ dTDP-4-dehydro-6-deoxy-alpha-D-glucopyranose + L-glutamate  (system)
   Genes: WP_005677017.1
   Rhea 19088; KEGG R02773

4. dTDP-4-amino-4,6-dideoxy-D-glucose acetyltransferase, EC 2.3.1.209
   acetyl-CoA + dTDP-viosamine → CoA + dTDP-N-acetylviosamine + H+  (system)
   Genes: WP_105094984.1
   Evidence: PMID 17905981
   Rhea 34532

Genes: WP_005679627.1, WP_005679626.1, WP_105094984.1, WP_005677017.1

Subsystem: dTDP-N-acetylviosamine biosynthesis